Lactobacillus sp. HMSC075D02 (Tjmoutinho/Lactobacillus): Arginine and proline metabolism
Organism: Lactobacillus sp. HMSC075D02
12 reactions and 8 genes.
The model file names no subsystems; reactions are grouped by the subsystem or pathway that their identifiers have in BiGG, VMH, KEGG or MetaCyc, so a group may be only a fragment of its pathway.

reaction | equation | compartment | EC | gene rule | PMID
ATP:L-glutamate 5-phosphotransferase | ATP + L-Glutamate ⇌ ADP + L-Glutamyl 5-phosphate | cytosol | 2.7.2.11 | 1739469_._3_._peg_._1104 | -
L-glutamate-5-semialdehyde:NADP+ 5-oxidoreductase (phosphorylating) | NADPH + H+ + L-Glutamyl 5-phosphate → NADP + Phosphate + L-Glutamate5-semialdehyde | cytosol | 1.2.1.41 | 1739469_._3_._peg_._1103 | -
L-glutamate 5-semialdehyde dehydratase (spontaneous) | L-Glutamate5-semialdehyde → H2O + H+ + 1-Pyrroline-5-carboxylate | cytosol | - | - | -
L-Proline:NADP+ 5-oxidoreductase | NADP + L-Proline ⇌ NADPH + 2 H+ + 1-Pyrroline-5-carboxylate | cytosol | 1.5.1.2 | 1739469_._3_._peg_._2561 | -
L-Proline:NAD+ 5-oxidoreductase | NAD + L-Proline ⇌ NADH + 2 H+ + 1-Pyrroline-5-carboxylate | cytosol | 1.5.1.2 | 1739469_._3_._peg_._2561 | -
L-Ornithine:2-oxo-acid aminotransferase | L-Glutamate + L-Glutamate5-semialdehyde → 2-Oxoglutarate + Ornithine | cytosol | 2.6.1.13 | - | -
L-ornithine carboxy-lyase (putrescine-forming) | Ornithine + H+ → CO2 + Putrescine | cytosol | 4.1.1.17 | 1739469_._3_._peg_._851 or 1739469_._3_._peg_._1924 | -
L-Arginine:4-aminobutanoate amidinotransferase | L-Arginine + GABA ⇌ Ornithine + 4-Guanidinobutanoate | cytosol | 2.1.4.1 | 1739469_._3_._peg_._439 | -
gamma-glutamyl-gamma aminobutyric acid dehydrogenase | H2O + NADP + gamma-glutamyl-gamma-butyraldehyde → NADPH + 2 H+ + gamma-Glutamyl-GABA | cytosol | 1.2.1.- | 1739469_._3_._peg_._1929 | -
4-Guanidinobutanamide amidohydrolase | H2O + 4-Guanidinobutanamide → NH3 + 4-Guanidinobutanoate | cytosol | 3.5.1.4 | 1739469_._3_._peg_._2991 | -
4-aminobutanal:NAD+ 1-oxidoreductase | H2O + NAD + 4-Aminobutanal → NADH + 2 H+ + GABA | cytosol | 1.2.1.-, 1.2.1.19, 1.2.1.3 | 1739469_._3_._peg_._1929 | -
rxn05126 | H2O + NAD + gamma-glutamyl-gamma-butyraldehyde → NADH + 2 H+ + gamma-Glutamyl-GABA | cytosol | 1.2.1.- | 1739469_._3_._peg_._1929 | -

Genes: 1739469_._3_._peg_._1104, 1739469_._3_._peg_._851, 1739469_._3_._peg_._1924, 1739469_._3_._peg_._1929, 1739469_._3_._peg_._2991, 1739469_._3_._peg_._2561, 1739469_._3_._peg_._439, 1739469_._3_._peg_._1103